Methionine and cysteine metabolism in Actinobacillus pleuropneumoniae serovar 5b str. L20
Subsystem of Actinobacillus pleuropneumoniae L20 (Tharos-ux/miscoto_tp), a genome-scale metabolic model of Actinobacillus pleuropneumoniae serovar 5b str. L20. It holds 26 reactions and 22 genes.

1. homoserine O-trans-acetylase (HSERTA), EC 2.3.1.31
   Acetyl-CoA + L-homoserine <-> CoA + O-Acetyl-L-homoserine  (cytosol)
   Genes: 416269.5.peg.427

2. O-acetylhomoserine (thiol)-lyase (AHSERL2), EC 2.5.1.49
   O-Acetyl-L-homoserine + Hydrogen sulfide -> H+ + acetate + L-homocysteine  (cytosol)
   Genes: 416269.5.peg.671

3. O-Acetyl-L-homoserine acetate-lyase (AHSERL3), EC 2.5.1.49
   O-Acetyl-L-homoserine + Reduced thioredoxin + thiosulfate(2-) <-> H+ + acetate + L-homocysteine + Oxidized thioredoxin + Sulfite  (cytosol)
   Genes: 416269.5.peg.671

4. cysteine synthase (Thiosulfate) (CYSS3r), EC 2.5.1.47
   Reduced thioredoxin + thiosulfate(2-) + O-Acetyl-L-serine <-> H+ + acetate + Oxidized thioredoxin + Sulfite + L-cysteine  (cytosol)
   Genes: 416269.5.peg.237

5. Cysteine Desulfhydrase (CYSDS), EC 4.4.1.1
   H2O + L-cysteine -> Ammonium + pyruvate + Hydrogen sulfide  (cytosol)
   Genes: g.1403.peg.1589

6. cysteine synthase (CYSS), EC 2.5.1.47
   Hydrogen sulfide + O-Acetyl-L-serine -> H+ + acetate + L-cysteine  (cytosol)
   Genes: 416269.5.peg.237

7. O-Acetyl-L-homoserine succinate-lyase (adding cysteine) (METB1), EC 2.5.1.48
   O-Acetyl-L-homoserine + L-cysteine -> H+ + acetate + L-cystathionine  (cytosol)
   Genes: 416269.5.peg.652

8. cystathionine g-lyase (CYSTGL), EC 4.4.1.1
   H2O + L-cystathionine -> Ammonium + 2-Oxobutanoate + L-cysteine  (cytosol)

9. O-succinylhomoserine lyase (elimination), reversible (SHSL4r), EC 4.2.99.9
   H2O + O-Succinyl-L-homoserine <-> H+ + Ammonium + 2-Oxobutanoate + Succinate  (cytosol)
   Genes: g.1403.peg.1865

10. O-succinylhomoserine lyase reversible (SHSL1r), EC 4.2.99.9
   L-cysteine + O-Succinyl-L-homoserine <-> H+ + L-cystathionine + Succinate  (cytosol)
   Genes: 416269.5.peg.652

11. cystathionine b-lyase (CYSTL), EC 4.4.1.8
   H2O + L-cystathionine -> Ammonium + pyruvate + L-homocysteine  (cytosol)
   Genes: 416269.5.peg.307

12. cystathionine beta-synthase (CYSTS), EC 4.2.1.22
   L-homocysteine + L-serine -> H2O + L-cystathionine  (cytosol)

13. homocysteine S-methyltransferase (HCYSMT), EC 2.1.1.10
   S-Adenosyl-L-methionine + L-homocysteine -> H+ + S-Adenosyl-L-homocysteine + L-methionine  (cytosol)
   Genes: 416269.5.peg.1025

14. Methyltransferase (5MTHCYST), EC 2.1.1.-
   H+ + S-Adenosyl-L-homocysteine + 5 Methyltetrahydropteroyltri L glutamate <-> S-Adenosyl-L-methionine + Tetrahydropteroyltri L glutamate  (cytosol)
   Genes: g.1403.peg.174

15. S-adenosylhomocysteine nucleosidase reversible (AHCYSNS_r), EC 3.2.2.9
   H2O + S-Adenosyl-L-homocysteine <-> Adenine + S-Ribosyl-L-homocysteine  (cytosol)
   Genes: g.1403.peg.186 and g.1403.peg.186

16. ribosylhomocysteinase (RHC), EC 4.4.1.21
   H2O + S-Ribosyl-L-homocysteine -> L-homocysteine + D-ribose  (cytosol)

17. Homocysteine Methyltransferase (HCYSMT2), EC 2.1.1.10
   L-homocysteine + S-Methyl-L-methionine -> H+ + 2 L-methionine  (cytosol)
   Genes: g.1403.peg.760

18. methionine adenosyltransferase (METAT), EC 1.1.1.40
   H2O + ATP + L-methionine -> phosphate + S-Adenosyl-L-methionine + Diphosphate  (cytosol)
   Genes: g.1403.peg.890

19. 5 methyltetrahydropteroyltriglutamate homocysteine S methyltransferase (MTHPTGHM), EC 2.1.1.14
   5 Methyltetrahydropteroyltri L glutamate + L-homocysteine -> Tetrahydropteroyltri L glutamate + L-methionine  (cytosol)
   Genes: 416269.5.peg.1092 or 416269.5.peg.306 or 416269.5.peg.819

20. S-ribosylhomocysteine cleavage enzyme (RHCCE), EC 4.4.1.21
   S-Ribosyl-L-homocysteine -> L-homocysteine + 4,5-dihydroxy-2,3-pentanedione  (cytosol)
   Genes: g.1403.peg.120

21. O-succinylhomoserine lyase (H2S), irreversible (SHSL2), EC 4.2.99.9
   Hydrogen sulfide + O-Succinyl-L-homoserine -> H+ + L-homocysteine + Succinate  (cytosol)
   Genes: 416269.5.peg.652

22. sulfite reductase (NADPH2) (SULR), EC 1.8.2.2
   3 H2O + 3 NADP+ + Hydrogen sulfide <-> 5 H+ + 3 NADPH + Sulfite  (cytosol)
   Genes: g.1403.peg.1709 and g.1403.peg.1189

23. 3-Mercaptolactate:NAD+ oxidoreductase (MCLOR), EC 1.1.1.27
   NAD+ + 3-Mercaptolactate <-> H+ + NADH + 3-mercaptopyruvate  (cytosol)
   Genes: g.1403.peg.1291

24. 3-mercaptopyruvate sulfurtransferase (MCPST), EC 2.8.1.2
   3-mercaptopyruvate + hydrogen cyanide -> H+ + pyruvate + thiocyanate  (cytosol)
   Genes: g.1403.peg.433

25. Serine acetyltransferase (EC 2.3.1.30) (SERATi)
   Acetyl-CoA + L-serine -> CoA + O-Acetyl-L-serine  (cytosol)
   Genes: 416269.5.peg.1434

26. L-serine ammonia-lyase Glycine, serine and threonine metabolism EC:4.3.1.17 (r0060)
   L-serine -> Ammonium + pyruvate  (cytosol)
   Genes: g.1403.peg.2044 and g.1403.peg.2044

Genes: g.1403.peg.174, g.1403.peg.186, 416269.5.peg.671, g.1403.peg.1589, 416269.5.peg.237, 416269.5.peg.307, 416269.5.peg.1025, g.1403.peg.760, 416269.5.peg.427, g.1403.peg.1291, g.1403.peg.433, g.1403.peg.890, 416269.5.peg.652, 416269.5.peg.1092, 416269.5.peg.306, 416269.5.peg.819, g.1403.peg.120, 416269.5.peg.1434, g.1403.peg.1865, g.1403.peg.1709, g.1403.peg.1189, g.1403.peg.2044